One subsystem of 1358.1413 (emmamglass/ProbioticsAndWomensHealth), a genome-scale metabolic model of Lactococcus lactis: 7 reactions and 6 genes.
The model file names no subsystems; reactions are grouped by the subsystem or pathway that their identifiers have in BiGG, VMH, KEGG or MetaCyc, so a group may be only a fragment of its pathway.
The model names genes by KEGG entries, such as llt:CVCAS_2184. These are probably homologs, not this organism's own genes.

1. butanal dehydrogenase, EC 1.2.1.10, 1.2.1.57, 1.2.1.87
   Butanal + NAD + CoA ⇌ Butyryl-CoA + NADH + H+  (cytosol)
   Genes: llt:CVCAS_2184

2. (S)-2-Hydroxy-2-Methyl-3-Oxobutanoate Carboxy-Lyase, EC 4.1.1.5
   (2S)-2-hydroxy-2-methyl-3-oxobutanoate + H+ → (-)-acetoin + CO2  (cytosol)
   Genes: lla:L0321 or llk:LLKF_1134

3. (R)-Acetoin:NAD+ oxidoreductase, EC 1.1.1.303
   NAD + (-)-acetoin ⇌ DTYL + NADH + H+  (cytosol)
   Genes: lla:L117145 or llk:LLKF_0925

4. Acetoin:NAD+ oxidoreductase, EC 1.1.1.-, 1.1.1.304, 1.1.1.5
   ACTN + NAD ⇌ DTYL + NADH + H+  (cytosol)
   Genes: llk:LLKF_0925

5. (R,R)-Butane-2,3-diol:NAD+ oxidoreductase, EC 1.1.1.4
   BDOH + NAD ⇌ ACTN + NADH + H+  (cytosol)
   Genes: lla:L117145 or llk:LLKF_0925

6. (S,S)-Butane-2,3-diol:NAD+ oxidoreductase, EC 1.1.1.76
   (S,S)-2,3-Butanediol + NAD ⇌ NADH + H+ + ACTN  (cytosol)
   Genes: llk:LLKF_0925

7. RXN-8889, EC 2.8.3.-
   4-Hydroxybutanoate + Acetyl-CoA ⇌ 4-Hydroxybutyryl-CoA + Acetate  (cytosol)
   Genes: dwd:DSCW_54910

Subsystem: Butanoate metabolism